NAD de novo biosynthesis III in an organism or community that the file does not name
Subsystem of R_intestinalis_L182 (cumbof/muODE), a genome-scale metabolic model of an organism or community that the file does not name. It holds 6 reactions and 3 genes.

1. ATP:nicotinamide-nucleotide adenylyltransferase (rxn00105_c0), EC 2.7.7.18
   ATP + Nicotinamide ribonucleotide <-> PPi + NAD  (cytosol)

2. glycerone phosphate:iminosuccinate alkyltransferase (cyclizing) (rxn02988_c0), EC 2.5.1.72
   Iminoaspartate + Glycerone-phosphate -> 2 H2O + Phosphate + Quinolinate  (cytosol)
   Genes: LR027880_1_1832

3. Nicotinate-nucleotide:pyrophosphate phosphoribosyltransferase (carboxylating) (rxn02402_c0), EC 2.4.2.19
   H+ + PRPP + Quinolinate -> PPi + CO2 + Nicotinate ribonucleotide  (cytosol)
   Genes: LR027880_1_1834

4. ATP:nicotinamide-nucleotide adenylyltransferase (rxn02155_c0), EC 2.7.7.18
   ATP + Nicotinate ribonucleotide <-> PPi + Deamido-NAD  (cytosol)

5. deamido-NAD+:ammonia ligase (AMP-forming) (rxn00138_c0), EC 6.3.5.1
   NH3 + ATP + Deamido-NAD -> PPi + 2 H+ + NAD + AMP  (cytosol)
   Genes: LR027880_1_923

6. Deamido-NAD+:L-glutamine amido-ligase (AMP-forming) (rxn00190_c0), EC 6.3.5.1
   H2O + ATP + L-Glutamine + Deamido-NAD -> PPi + 2 H+ + NAD + AMP + L-Glutamate  (cytosol)
   Genes: LR027880_1_923